One subsystem of AGORA2 Streptococcus pneumoniae England14 9, a genome-scale metabolic model of Streptococcus pneumoniae England14 9, version 2.01: 11 reactions and 9 genes.

reaction | equation | compartment | EC | gene rule | PMID
adenylsuccinate lyase | N6-(1,2-Dicarboxyethyl)-AMP <-> AMP + Fumarate | cytosol | 4.3.2.2 | CN75_RS03485 | -
adenylosuccinate lyase | (S)-2-[5-Amino-1-(5-phospho-D-ribosyl)imidazole-4-carboxamido]succinate <-> 5-Amino-1-(5-Phospho-D-ribosyl)imidazole-4-carboxamide + Fumarate | cytosol | 4.3.2.2 | CN75_RS03485 | -
Phosphoribosylaminoimidazolecarboxamide Formyltransferase | 10-Formyltetrahydrofolate + 5-Amino-1-(5-Phospho-D-ribosyl)imidazole-4-carboxamide <-> 5-Formamido-1-(5-phospho-D-ribosyl)imidazole-4-carboxamide + 5,6,7,8-Tetrahydrofolate | cytosol | 2.1.2.3 | 1069625.3.39_12.peg | -
IMP Cyclohydrolase | Water + IMP <-> 5-Formamido-1-(5-phospho-D-ribosyl)imidazole-4-carboxamide | cytosol | 2.1.2.3, 3.5.4.10 | 1069625.3.39_12.peg | -
Glutamine Phosphoribosyldiphosphate Amidotransferase | L-glutamine + Water + 5-Phospho-alpha-D-ribose 1-diphosphate -> L-glutamate + Diphosphate + 5-Phospho-beta-D-ribosylamine | cytosol | 2.4.2.14 | 1069625.3.35.peg | -
phosphoribosylglycinamide synthetase | ATP + Glycine + 5-Phospho-beta-D-ribosylamine -> ADP + N1-(5-Phospho-D-ribosyl)glycinamide + proton + hydrogenphosphate | cytosol | 6.3.4.13 | 1069625.3.40.peg | -
phosphoribosylglycinamide formyltransferase, irreversible | 10-Formyltetrahydrofolate + N1-(5-Phospho-D-ribosyl)glycinamide -> N2-Formyl-N1-(5-phospho-D-ribosyl)glycinamide + proton + 5,6,7,8-Tetrahydrofolate | cytosol | 2.1.2.2 | 1069625.3.37_3.peg | -
Phosphoribosylformylglycinamidine Synthase | ATP + N2-Formyl-N1-(5-phospho-D-ribosyl)glycinamide + L-glutamine + Water -> ADP + 2-(Formamido)-N1-(5-phospho-D-ribosyl)acetamidine + L-glutamate + proton + hydrogenphosphate | cytosol | 6.3.5.3 | 1069625.3.34_5_6.peg or 1069625.3.34_5_6.peg | -
phosphoribosylaminoimidazole synthase | ATP + 2-(Formamido)-N1-(5-phospho-D-ribosyl)acetamidine -> ADP + 5-amino-1-(5-phospho-D-ribosyl)imidazole + 2 proton + hydrogenphosphate | cytosol | 6.3.3.1 | 1069625.3.36_8.peg | -
Phosphoribosylaminoimidazole carboxylase | 5-amino-1-(5-phospho-D-ribosyl)imidazole + ATP + Bicarbonate -> 5-amino-1-(5-phospho-D-ribosyl)imidazole-4-carboxylate + ADP + proton + hydrogenphosphate | cytosol | 4.1.1.21 | 1069625.3.43_9.peg | -
phosphoribosylaminoimidazolesuccinocarboxamide synthase | 5-amino-1-(5-phospho-D-ribosyl)imidazole-4-carboxylate + L-aspartate + ATP -> (S)-2-[5-Amino-1-(5-phospho-D-ribosyl)imidazole-4-carboxamido]succinate + ADP + proton + hydrogenphosphate | cytosol | 6.3.2.6 | 1069625.3.33_10.peg | -

Genes: CN75_RS03485, 1069625.3.39_12.peg, 1069625.3.43_9.peg, 1069625.3.37_3.peg, 1069625.3.35.peg, 1069625.3.40.peg, 1069625.3.36_8.peg, 1069625.3.33_10.peg, 1069625.3.34_5_6.peg

Subsystem: Purine synthesis